One subsystem of nanno_CCMP537_no_underscores (svooss/iSO1949_N_oceanica-GEM), a genome-scale metabolic model of an organism or community that the file does not name: 3 reactions.

1. Biomass (autotrophic)
   0.0370622 Acetate [cytoplasm] + 0.000504182 alpha-Carotene [H] + 0.273747 L-Alanine [cytoplasm] + 0.000100836 Antheraxanthin [U] + 0.524141 L-Arabinose [cytoplasm] + 0.150197 L-Arginine [cytoplasm] + 0.067831 L-Asparagine [cytoplasm] + 0.067831 L-Aspartate [cytoplasm] + 29.9486 ATP [cytoplasm] + 0.0252635 Butyrate (n-C4:0) [cytoplasm] + 0.00141171 beta-Carotene [U] + 0.0100836 Chlorophyll a [U] + 0.104206 CTP [cytoplasm] + 0.00242254 L-Cysteine [cytoplasm] + 0.000430463 dATP [cytoplasm] + 0.000548258 dCTP [cytoplasm] + 0.000634599 dGTP [cytoplasm] + 0.00038668 dTTP [cytoplasm] + 0.696996 D-Galactose [cytoplasm] + 0.081155 L-Glutamine [cytoplasm] + 0.081155 L-Glutamate [cytoplasm] + 0.102958 Glycine [cytoplasm] + 0.0120835 Glycerol [cytoplasm] + 0.104206 GTP [cytoplasm] + 29.89 H2O [cytoplasm] + 0.00121127 L-Histidine [cytoplasm] + 0.0327043 L-Isoleucine [cytoplasm] + 0.0823663 L-Leucine [cytoplasm] + 0.000655436 Loroxanthin [U] + 0.00126045 Lutein [U] + 0.018169 L-Lysine [cytoplasm] + 0.328363 D-Mannose [cytoplasm] + 0.00242254 L-Methionine [cytoplasm] + 0.0005546 Neoxanthin [U] + 0.0339155 L-Phenylalanine [cytoplasm] + 0.030046 Propionate (n-C3:0) [cytoplasm] + 0.0472395 L-Proline [cytoplasm] + 0.0205916 L-Serine [cytoplasm] + 0.0823663 L-Threonine [cytoplasm] + 0.00121127 L-Tryptophan [cytoplasm] + 0.00121127 L-Tyrosine [cytoplasm] + 0.0586156 UTP [cytoplasm] + 0.0593522 L-Valine [cytoplasm] + 0.000352927 Violaxanthin [U] + 0.000302509 Zeaxanthin [U] + 0.0011 1,4-beta-glucan [cytoplasm] + 0.00870027 1-Phosphatidyl-D-myo-inositol (1-hexadecanoyl,2-hexadecenoyl, 16:0/16:1) [endoplasmic_reticulum] + 0.00870027 1-Phosphatidyl-D-myo-inositol (1-hexadecenoyl,2-hexadecenoyl, 16:1/16:1) [endoplasmic_reticulum] + 0.00042581 dgts161161 [endoplasmic_reticulum] + 0.0014559 dgts161205 [endoplasmic_reticulum] + 0.000555066 dgts204205 [endoplasmic_reticulum] + 0.00326618 dgts205205 [endoplasmic_reticulum] + 0.000555735 phosphatidylethanolamine (20:5/16:1) [endoplasmic_reticulum] + 0.000207663 phosphatidylethanolamine (18:0/18:1(11Z)) [endoplasmic_reticulum] + 0.000207663 phosphatidylethanolamine (18:0/18:1(9Z)) [endoplasmic_reticulum] + 0.000237888 phosphatidylethanolamine (20:4/18:3) [endoplasmic_reticulum] + 0.000237888 phosphatidylethanolamine (20:5/18:2) [endoplasmic_reticulum] + 0.000235641 phosphatidylethanolamine (20:5/18:1(11Z)) [endoplasmic_reticulum] + 0.000235641 phosphatidylethanolamine (20:5/18:1(9Z)) [endoplasmic_reticulum] + 0.000432417 phosphatidylethanolamine (20:5/18:0) [endoplasmic_reticulum] + 0.000505891 phosphatidylethanolamine (20:5/20:5) [endoplasmic_reticulum] + 0.000692814 phosphatidylethanolamine (20:5/20:4) [endoplasmic_reticulum] + 0.000744228 phosphatidylethanolamine (20:4/20:4) [endoplasmic_reticulum] + 0.00160003 1-Phosphatidyl-choline (1-hexadecenoyl,2-hexadecadienoyl, 16:1/16:2) [endoplasmic_reticulum] + 0.00560529 1-Phosphatidyl-choline (1-hexadecenoyl,2-hexadecenoyl, 16:1/16:1) [endoplasmic_reticulum] + 0.00185898 1-Phosphatidyl-choline (1-hexadecenoyl,2-hexadecanoyl, 16:1/16:0) [endoplasmic_reticulum] + 0.00292563 1-Phosphatidyl-choline (1-hexadecadienoyl,2-(11Z)-octadecenoyl, 16:1/18:1(11Z)) [endoplasmic_reticulum] + 0.00292563 1-Phosphatidyl-choline (1-hexadecadienoyl,2-(9Z)-octadecenoyl, 16:1/18:1(9Z)) [endoplasmic_reticulum] + 0.00167716 1-Phosphatidyl-choline (1-hexadecenoyl,2-(11Z)-octadecenoyl, 16:1/18:1(11Z)) [endoplasmic_reticulum] + 0.00167716 1-Phosphatidyl-choline (1-hexadecenoyl,2-(9Z)-octadecenoyl, 16:1/18:1(9Z)) [endoplasmic_reticulum] + 0.000248185 1-Phosphatidyl-choline (1-hexadecanoyl,2-(11Z)-octadecenoyl, 16:0/18:1(11Z)) [endoplasmic_reticulum] + 0.000248185 1-Phosphatidyl-choline (1-hexadecanoyl,2-(9Z)-octadecenoyl, 16:0/18:1(9Z)) [endoplasmic_reticulum] + 0.00152222 1-Phosphatidyl-choline (1-linoleic acid,2-linolenic acid, 18:3/18:2) [endoplasmic_reticulum] + 0.000108463 1-Phosphatidyl-choline (1-(11Z)-octadecenoyl,2-(11Z)-octadecenoyl, 18:1(11Z)/18:1(11Z)) [endoplasmic_reticulum] + 0.000108463 1-Phosphatidyl-choline (1-(9Z)-octadecenoyl,2-(11Z)-octadecenoyl, 18:1(9Z)/18:1(11Z)) [endoplasmic_reticulum] + 0.000108463 1-Phosphatidyl-choline (1-(9Z)-octadecenoyl,2-(9Z)-octadecenoyl, 18:1(9Z)/18:1(9Z)) [endoplasmic_reticulum] + 0.000126209 tag140161161 [endoplasmic_reticulum] + 0.000175842 tag140160161 [endoplasmic_reticulum] + 5.58528e-06 tag140160160 [endoplasmic_reticulum] + 0.000176963 tag161161161 [endoplasmic_reticulum] + 0.000106042 tag140161182 [endoplasmic_reticulum] + 0.000591394 tag161160161 [endoplasmic_reticulum] + 0.000607918 tag160161160 [endoplasmic_reticulum] + 0.00303325 tag140160205 [endoplasmic_reticulum] + 3.35634e-05 tag161160182 [endoplasmic_reticulum] + 4.97014e-05 tag16016118111Z [endoplasmic_reticulum] + 4.97014e-05 tag1601611819Z [endoplasmic_reticulum] + 8.71235e-06 tag160160182 [endoplasmic_reticulum] + 5.58287e-05 tag16016018111Z [endoplasmic_reticulum] + 5.58287e-05 tag1601601819Z [endoplasmic_reticulum] + 7.5996e-05 tag160161205 [endoplasmic_reticulum] + 0.0107976 Monogalactosyldiacylglycerol (1-eicosapentanoyl,2-eicosapentanoyl, 20:5/20:5) [H] + 0.00417497 Monogalactosyldiacylglycerol (1-eicosapentanoyl,2-hexadecanoyl, 20:5/16:0) [H] + 0.0168165 Monogalactosyldiacylglycerol (1-eicosapentanoyl,2-tetradecanoyl, 20:5/14:0) [H] + 0.0048469 Monogalactosyldiacylglycerol (1-hexadecenoyl,2-hexadecanoyl, 16:1/16:0) [H] + 0.0039592 Digalactosyldiacylglycerol (1-hexadecenoyl,2-hexadecanoyl, 16:1/16:0) [H] + 0.000102868 Digalactosyldiacylglycerol (1-eicosapentanoyl,2-tetradecanoyl, 20:5/14:0) [H] + 0.00192375 Digalactosyldiacylglycerol (1-eicosapentanoyl,2-hexadecanoyl, 20:5/16:0) [H] + 0.00390237 Digalactosyldiacylglycerol (1-eicosapentanoyl,2-hexadecenoyl, 20:5/16:1) [H] + 0.0020912 Sulfoquinovosyldiacylglycerol (1-hexadecanoyl,2-hexadecanoyl, 16:0/16:0) [H] + 0.020576 Sulfoquinovosyldiacylglycerol (1-hexadecenoyl,2-hexadecenoyl, 16:1/16:1) [H] + 0.00335025 Sulfoquinovosyldiacylglycerol (1-hexadecanoyl,2-tetradecanoyl, 16:0/14:0) [H] + 0.000932422 Sulfoquinovosyldiacylglycerol (1-hexadecanoyl,2-tetradecenoyl, 16:0/14:1) [H] + 0.0281605 pg160205 [H] + 0.00321551 pg160161 [H] => 29.89 ADP [cytoplasm] + 29.89 H+ [cytoplasm] + 29.89 Phosphate [cytoplasm]

2. Biomass (mixotrophic)
   0.0370622 Acetate [cytoplasm] + 3.95421e-06 alpha-Carotene [H] + 0.279255 L-Alanine [cytoplasm] + 7.90842e-07 Antheraxanthin [U] + 0.524141 L-Arabinose [cytoplasm] + 0.0936564 L-Arginine [cytoplasm] + 0.0695384 L-Asparagine [cytoplasm] + 0.0695384 L-Aspartate [cytoplasm] + 29.9486 ATP [cytoplasm] + 0.0252635 Butyrate (n-C4:0) [cytoplasm] + 1.10718e-05 beta-Carotene [U] + 0.00784283 Chlorophyll a [U] + 0.104206 CTP [cytoplasm] + 0.0122427 L-Cysteine [cytoplasm] + 0.000430463 dATP [cytoplasm] + 0.000548258 dCTP [cytoplasm] + 0.000634599 dGTP [cytoplasm] + 0.00038668 dTTP [cytoplasm] + 0.696996 D-Galactose [cytoplasm] + 0.09182 L-Glutamine [cytoplasm] + 0.09182 L-Glutamate [cytoplasm] + 0.113857 Glycine [cytoplasm] + 0.0120835 Glycerol [cytoplasm] + 0.104206 GTP [cytoplasm] + 29.89 H2O [cytoplasm] + 0.0127324 L-Histidine [cytoplasm] + 0.0379523 L-Isoleucine [cytoplasm] + 0.0930443 L-Leucine [cytoplasm] + 5.14047e-06 Loroxanthin [U] + 9.88553e-06 Lutein [U] + 0.0306067 L-Lysine [cytoplasm] + 0.328363 D-Mannose [cytoplasm] + 0.0127324 L-Methionine [cytoplasm] + 4.34963e-06 Neoxanthin [U] + 0.0400335 L-Phenylalanine [cytoplasm] + 0.030046 Propionate (n-C3:0) [cytoplasm] + 0.0519089 L-Proline [cytoplasm] + 0.0208125 L-Serine [cytoplasm] + 0.0345243 L-Threonine [cytoplasm] + 0.00159155 L-Tryptophan [cytoplasm] + 0.00159155 L-Tyrosine [cytoplasm] + 0.0586156 UTP [cytoplasm] + 0.064274 L-Valine [cytoplasm] + 2.76795e-06 Violaxanthin [U] + 2.37253e-06 Zeaxanthin [U] + 0.0011 1,4-beta-glucan [cytoplasm] + 0.00870027 1-Phosphatidyl-D-myo-inositol (1-hexadecanoyl,2-hexadecenoyl, 16:0/16:1) [endoplasmic_reticulum] + 0.00870027 1-Phosphatidyl-D-myo-inositol (1-hexadecenoyl,2-hexadecenoyl, 16:1/16:1) [endoplasmic_reticulum] + 0.00042581 dgts161161 [endoplasmic_reticulum] + 0.0014559 dgts161205 [endoplasmic_reticulum] + 0.000555066 dgts204205 [endoplasmic_reticulum] + 0.00326618 dgts205205 [endoplasmic_reticulum] + 0.000555735 phosphatidylethanolamine (20:5/16:1) [endoplasmic_reticulum] + 0.000207663 phosphatidylethanolamine (18:0/18:1(11Z)) [endoplasmic_reticulum] + 0.000207663 phosphatidylethanolamine (18:0/18:1(9Z)) [endoplasmic_reticulum] + 0.000237888 phosphatidylethanolamine (20:4/18:3) [endoplasmic_reticulum] + 0.000237888 phosphatidylethanolamine (20:5/18:2) [endoplasmic_reticulum] + 0.000235641 phosphatidylethanolamine (20:5/18:1(11Z)) [endoplasmic_reticulum] + 0.000235641 phosphatidylethanolamine (20:5/18:1(9Z)) [endoplasmic_reticulum] + 0.000432417 phosphatidylethanolamine (20:5/18:0) [endoplasmic_reticulum] + 0.000505891 phosphatidylethanolamine (20:5/20:5) [endoplasmic_reticulum] + 0.000692814 phosphatidylethanolamine (20:5/20:4) [endoplasmic_reticulum] + 0.000744228 phosphatidylethanolamine (20:4/20:4) [endoplasmic_reticulum] + 0.00160003 1-Phosphatidyl-choline (1-hexadecenoyl,2-hexadecadienoyl, 16:1/16:2) [endoplasmic_reticulum] + 0.00560529 1-Phosphatidyl-choline (1-hexadecenoyl,2-hexadecenoyl, 16:1/16:1) [endoplasmic_reticulum] + 0.00185898 1-Phosphatidyl-choline (1-hexadecenoyl,2-hexadecanoyl, 16:1/16:0) [endoplasmic_reticulum] + 0.00292563 1-Phosphatidyl-choline (1-hexadecadienoyl,2-(11Z)-octadecenoyl, 16:1/18:1(11Z)) [endoplasmic_reticulum] + 0.00292563 1-Phosphatidyl-choline (1-hexadecadienoyl,2-(9Z)-octadecenoyl, 16:1/18:1(9Z)) [endoplasmic_reticulum] + 0.00167716 1-Phosphatidyl-choline (1-hexadecenoyl,2-(11Z)-octadecenoyl, 16:1/18:1(11Z)) [endoplasmic_reticulum] + 0.00167716 1-Phosphatidyl-choline (1-hexadecenoyl,2-(9Z)-octadecenoyl, 16:1/18:1(9Z)) [endoplasmic_reticulum] + 0.000248185 1-Phosphatidyl-choline (1-hexadecanoyl,2-(11Z)-octadecenoyl, 16:0/18:1(11Z)) [endoplasmic_reticulum] + 0.000248185 1-Phosphatidyl-choline (1-hexadecanoyl,2-(9Z)-octadecenoyl, 16:0/18:1(9Z)) [endoplasmic_reticulum] + 0.00152222 1-Phosphatidyl-choline (1-linoleic acid,2-linolenic acid, 18:3/18:2) [endoplasmic_reticulum] + 0.000108463 1-Phosphatidyl-choline (1-(11Z)-octadecenoyl,2-(11Z)-octadecenoyl, 18:1(11Z)/18:1(11Z)) [endoplasmic_reticulum] + 0.000108463 1-Phosphatidyl-choline (1-(9Z)-octadecenoyl,2-(11Z)-octadecenoyl, 18:1(9Z)/18:1(11Z)) [endoplasmic_reticulum] + 0.000108463 1-Phosphatidyl-choline (1-(9Z)-octadecenoyl,2-(9Z)-octadecenoyl, 18:1(9Z)/18:1(9Z)) [endoplasmic_reticulum] + 0.000126209 tag140161161 [endoplasmic_reticulum] + 0.000175842 tag140160161 [endoplasmic_reticulum] + 5.58528e-06 tag140160160 [endoplasmic_reticulum] + 0.000176963 tag161161161 [endoplasmic_reticulum] + 0.000106042 tag140161182 [endoplasmic_reticulum] + 0.000591394 tag161160161 [endoplasmic_reticulum] + 0.000607918 tag160161160 [endoplasmic_reticulum] + 0.00303325 tag140160205 [endoplasmic_reticulum] + 3.35634e-05 tag161160182 [endoplasmic_reticulum] + 4.97014e-05 tag16016118111Z [endoplasmic_reticulum] + 4.97014e-05 tag1601611819Z [endoplasmic_reticulum] + 8.71235e-06 tag160160182 [endoplasmic_reticulum] + 5.58287e-05 tag16016018111Z [endoplasmic_reticulum] + 5.58287e-05 tag1601601819Z [endoplasmic_reticulum] + 7.5996e-05 tag160161205 [endoplasmic_reticulum] + 0.0107976 Monogalactosyldiacylglycerol (1-eicosapentanoyl,2-eicosapentanoyl, 20:5/20:5) [H] + 0.00417497 Monogalactosyldiacylglycerol (1-eicosapentanoyl,2-hexadecanoyl, 20:5/16:0) [H] + 0.0168165 Monogalactosyldiacylglycerol (1-eicosapentanoyl,2-tetradecanoyl, 20:5/14:0) [H] + 0.0048469 Monogalactosyldiacylglycerol (1-hexadecenoyl,2-hexadecanoyl, 16:1/16:0) [H] + 0.0039592 Digalactosyldiacylglycerol (1-hexadecenoyl,2-hexadecanoyl, 16:1/16:0) [H] + 0.000102868 Digalactosyldiacylglycerol (1-eicosapentanoyl,2-tetradecanoyl, 20:5/14:0) [H] + 0.00192375 Digalactosyldiacylglycerol (1-eicosapentanoyl,2-hexadecanoyl, 20:5/16:0) [H] + 0.00390237 Digalactosyldiacylglycerol (1-eicosapentanoyl,2-hexadecenoyl, 20:5/16:1) [H] + 0.0020912 Sulfoquinovosyldiacylglycerol (1-hexadecanoyl,2-hexadecanoyl, 16:0/16:0) [H] + 0.020576 Sulfoquinovosyldiacylglycerol (1-hexadecenoyl,2-hexadecenoyl, 16:1/16:1) [H] + 0.00335025 Sulfoquinovosyldiacylglycerol (1-hexadecanoyl,2-tetradecanoyl, 16:0/14:0) [H] + 0.000932422 Sulfoquinovosyldiacylglycerol (1-hexadecanoyl,2-tetradecenoyl, 16:0/14:1) [H] + 0.0281605 pg160205 [H] + 0.00321551 pg160161 [H] => 29.89 ADP [cytoplasm] + 29.89 H+ [cytoplasm] + 29.89 Phosphate [cytoplasm] Closed in the default model.

3. Biomass (heterotrophic)
   0.0370622 Acetate [cytoplasm] + 7.97456e-08 alpha-Carotene [H] + 0.309071 L-Alanine [cytoplasm] + 1.59491e-08 Antheraxanthin [U] + 0.524141 L-Arabinose [cytoplasm] + 0.0949756 L-Arginine [cytoplasm] + 0.0651649 L-Asparagine [cytoplasm] + 0.0651649 L-Aspartate [cytoplasm] + 29.9486 ATP [cytoplasm] + 0.0252635 Butyrate (n-C4:0) [cytoplasm] + 2.23288e-07 beta-Carotene [U] + 0.0201673 Chlorophyll a [U] + 0.104206 CTP [cytoplasm] + 0.0110867 L-Cysteine [cytoplasm] + 0.000430463 dATP [cytoplasm] + 0.000548258 dCTP [cytoplasm] + 0.000634599 dGTP [cytoplasm] + 0.00038668 dTTP [cytoplasm] + 0.696996 D-Galactose [cytoplasm] + 0.082534 L-Glutamine [cytoplasm] + 0.082534 L-Glutamate [cytoplasm] + 0.0997799 Glycine [cytoplasm] + 0.0120835 Glycerol [cytoplasm] + 0.104206 GTP [cytoplasm] + 29.89 H2O [cytoplasm] + 0.0105939 L-Histidine [cytoplasm] + 0.03326 L-Isoleucine [cytoplasm] + 0.0813021 L-Leucine [cytoplasm] + 1.03669e-07 Loroxanthin [U] + 1.99364e-07 Lutein [U] + 0.0197096 L-Lysine [cytoplasm] + 0.328363 D-Mannose [cytoplasm] + 0.0105939 L-Methionine [cytoplasm] + 8.77202e-08 Neoxanthin [U] + 0.0353541 L-Phenylalanine [cytoplasm] + 0.030046 Propionate (n-C3:0) [cytoplasm] + 0.0469335 L-Proline [cytoplasm] + 0.0230356 L-Serine [cytoplasm] + 0.0928815 L-Threonine [cytoplasm] + 0.00603607 L-Tryptophan [cytoplasm] + 0.00603607 L-Tyrosine [cytoplasm] + 0.0586156 UTP [cytoplasm] + 0.0560492 L-Valine [cytoplasm] + 5.58219e-08 Violaxanthin [U] + 4.78474e-08 Zeaxanthin [U] + 0.0011 1,4-beta-glucan [cytoplasm] + 0.00870027 1-Phosphatidyl-D-myo-inositol (1-hexadecanoyl,2-hexadecenoyl, 16:0/16:1) [endoplasmic_reticulum] + 0.00870027 1-Phosphatidyl-D-myo-inositol (1-hexadecenoyl,2-hexadecenoyl, 16:1/16:1) [endoplasmic_reticulum] + 0.00042581 dgts161161 [endoplasmic_reticulum] + 0.0014559 dgts161205 [endoplasmic_reticulum] + 0.000555066 dgts204205 [endoplasmic_reticulum] + 0.00326618 dgts205205 [endoplasmic_reticulum] + 0.000555735 phosphatidylethanolamine (20:5/16:1) [endoplasmic_reticulum] + 0.000207663 phosphatidylethanolamine (18:0/18:1(11Z)) [endoplasmic_reticulum] + 0.000207663 phosphatidylethanolamine (18:0/18:1(9Z)) [endoplasmic_reticulum] + 0.000237888 phosphatidylethanolamine (20:4/18:3) [endoplasmic_reticulum] + 0.000237888 phosphatidylethanolamine (20:5/18:2) [endoplasmic_reticulum] + 0.000235641 phosphatidylethanolamine (20:5/18:1(11Z)) [endoplasmic_reticulum] + 0.000235641 phosphatidylethanolamine (20:5/18:1(9Z)) [endoplasmic_reticulum] + 0.000432417 phosphatidylethanolamine (20:5/18:0) [endoplasmic_reticulum] + 0.000505891 phosphatidylethanolamine (20:5/20:5) [endoplasmic_reticulum] + 0.000692814 phosphatidylethanolamine (20:5/20:4) [endoplasmic_reticulum] + 0.000744228 phosphatidylethanolamine (20:4/20:4) [endoplasmic_reticulum] + 0.00160003 1-Phosphatidyl-choline (1-hexadecenoyl,2-hexadecadienoyl, 16:1/16:2) [endoplasmic_reticulum] + 0.00560529 1-Phosphatidyl-choline (1-hexadecenoyl,2-hexadecenoyl, 16:1/16:1) [endoplasmic_reticulum] + 0.00185898 1-Phosphatidyl-choline (1-hexadecenoyl,2-hexadecanoyl, 16:1/16:0) [endoplasmic_reticulum] + 0.00292563 1-Phosphatidyl-choline (1-hexadecadienoyl,2-(11Z)-octadecenoyl, 16:1/18:1(11Z)) [endoplasmic_reticulum] + 0.00292563 1-Phosphatidyl-choline (1-hexadecadienoyl,2-(9Z)-octadecenoyl, 16:1/18:1(9Z)) [endoplasmic_reticulum] + 0.00167716 1-Phosphatidyl-choline (1-hexadecenoyl,2-(11Z)-octadecenoyl, 16:1/18:1(11Z)) [endoplasmic_reticulum] + 0.00167716 1-Phosphatidyl-choline (1-hexadecenoyl,2-(9Z)-octadecenoyl, 16:1/18:1(9Z)) [endoplasmic_reticulum] + 0.000248185 1-Phosphatidyl-choline (1-hexadecanoyl,2-(11Z)-octadecenoyl, 16:0/18:1(11Z)) [endoplasmic_reticulum] + 0.000248185 1-Phosphatidyl-choline (1-hexadecanoyl,2-(9Z)-octadecenoyl, 16:0/18:1(9Z)) [endoplasmic_reticulum] + 0.00152222 1-Phosphatidyl-choline (1-linoleic acid,2-linolenic acid, 18:3/18:2) [endoplasmic_reticulum] + 0.000108463 1-Phosphatidyl-choline (1-(11Z)-octadecenoyl,2-(11Z)-octadecenoyl, 18:1(11Z)/18:1(11Z)) [endoplasmic_reticulum] + 0.000108463 1-Phosphatidyl-choline (1-(9Z)-octadecenoyl,2-(11Z)-octadecenoyl, 18:1(9Z)/18:1(11Z)) [endoplasmic_reticulum] + 0.000108463 1-Phosphatidyl-choline (1-(9Z)-octadecenoyl,2-(9Z)-octadecenoyl, 18:1(9Z)/18:1(9Z)) [endoplasmic_reticulum] + 0.000126209 tag140161161 [endoplasmic_reticulum] + 0.000175842 tag140160161 [endoplasmic_reticulum] + 5.58528e-06 tag140160160 [endoplasmic_reticulum] + 0.000176963 tag161161161 [endoplasmic_reticulum] + 0.000106042 tag140161182 [endoplasmic_reticulum] + 0.000591394 tag161160161 [endoplasmic_reticulum] + 0.000607918 tag160161160 [endoplasmic_reticulum] + 0.00303325 tag140160205 [endoplasmic_reticulum] + 3.35634e-05 tag161160182 [endoplasmic_reticulum] + 4.97014e-05 tag16016118111Z [endoplasmic_reticulum] + 4.97014e-05 tag1601611819Z [endoplasmic_reticulum] + 8.71235e-06 tag160160182 [endoplasmic_reticulum] + 5.58287e-05 tag16016018111Z [endoplasmic_reticulum] + 5.58287e-05 tag1601601819Z [endoplasmic_reticulum] + 7.5996e-05 tag160161205 [endoplasmic_reticulum] + 0.0107976 Monogalactosyldiacylglycerol (1-eicosapentanoyl,2-eicosapentanoyl, 20:5/20:5) [H] + 0.00417497 Monogalactosyldiacylglycerol (1-eicosapentanoyl,2-hexadecanoyl, 20:5/16:0) [H] + 0.0168165 Monogalactosyldiacylglycerol (1-eicosapentanoyl,2-tetradecanoyl, 20:5/14:0) [H] + 0.0048469 Monogalactosyldiacylglycerol (1-hexadecenoyl,2-hexadecanoyl, 16:1/16:0) [H] + 0.0039592 Digalactosyldiacylglycerol (1-hexadecenoyl,2-hexadecanoyl, 16:1/16:0) [H] + 0.000102868 Digalactosyldiacylglycerol (1-eicosapentanoyl,2-tetradecanoyl, 20:5/14:0) [H] + 0.00192375 Digalactosyldiacylglycerol (1-eicosapentanoyl,2-hexadecanoyl, 20:5/16:0) [H] + 0.00390237 Digalactosyldiacylglycerol (1-eicosapentanoyl,2-hexadecenoyl, 20:5/16:1) [H] + 0.0020912 Sulfoquinovosyldiacylglycerol (1-hexadecanoyl,2-hexadecanoyl, 16:0/16:0) [H] + 0.020576 Sulfoquinovosyldiacylglycerol (1-hexadecenoyl,2-hexadecenoyl, 16:1/16:1) [H] + 0.00335025 Sulfoquinovosyldiacylglycerol (1-hexadecanoyl,2-tetradecanoyl, 16:0/14:0) [H] + 0.000932422 Sulfoquinovosyldiacylglycerol (1-hexadecanoyl,2-tetradecenoyl, 16:0/14:1) [H] + 0.0281605 pg160205 [H] + 0.00321551 pg160161 [H] => 29.89 ADP [cytoplasm] + 29.89 H+ [cytoplasm] + 29.89 Phosphate [cytoplasm] Closed in the default model.

Subsystem: Biomass